One subsystem of KBase model GCF_000091565.1, a genome-scale metabolic model of Erwinia amylovora CFBP1430: 18 reactions and 15 genes.
The model file names no subsystems; reactions are grouped by the subsystem or pathway that their identifiers have in BiGG, VMH, KEGG or MetaCyc, so a group may be only a fragment of its pathway.

1. phosphoenolpyruvate:D-arabinose-5-phosphate C-(1-carboxyvinyl)transferase (phosphate-hydrolysing, 2-carboxy-2-oxoethyl-forming), EC 2.5.1.55, 4.1.2.16
   H2O + Phosphoenolpyruvate + D-Arabinose5-phosphate → Phosphate + 3-Deoxy-D-manno-octulosonate8-phosphate  (cytosol)
   Genes: EAMY_RS24900

2. 3-Deoxy-D-manno-octulosonate-8-phosphate 8-phosphohydrolase, EC 3.1.3.45
   H2O + 3-Deoxy-D-manno-octulosonate8-phosphate → Phosphate + KDO  (cytosol)
   Genes: EAMY_RS18910

3. CTP:3-deoxy-D-manno-octulosonate cytidylyltransferase, EC 2.7.7.38
   CTP + KDO → PPi + H+ + CMP-KDO  (cytosol)
   Genes: EAMY_RS23735

4. CMP-3-deoxy-D-manno-oct-2-ulosonate:(KDO)-lipid IVA 3-deoxy-D-manno-oct-2-ulosonate transferase, EC 2.4.99.13
   CMP-KDO + KDO-lipid IV(A) ⇌ CMP + H+ + kdo2-lipid iva  (cytosol)
   Genes: EAMY_RS17690

5. Endotoxin Synthesis (lauroyl transferase), EC 2.3.1.-, 2.3.1.241
   kdo2-lipid iva + Dodecanoyl-ACP → Lauroyl-KDO2-lipid IV(A) + ACP  (cytosol)
   Genes: EAMY_RS18670 and EAMY_RS24105 and EAMY_RS26825

6. Endotoxin Synthesis (myristoyl transferase), EC 2.3.1.-
   Lauroyl-KDO2-lipid IV(A) + Myristoyl-ACP → kdo2-lipid a + ACP  (cytosol)

7. CMP-3-deoxy-D-manno-oct-2-ulosonate:lipid IVA 3-deoxy-D-manno-oct-2-ulosonate transferase, EC 2.4.99.12
   CMP-KDO + Lipid IV(A) ⇌ CMP + H+ + KDO-lipid IV(A)  (cytosol)
   Genes: EAMY_RS17690

8. (R)-3-Hydroxytetradecanoly-[acyl-carrier-protein]:UDP-N-acetyl-glucosamine 3-O-(3-hydroxytetradecanoyl)transferase, EC 2.3.1.129
   UDP-N-acetylglucosamine + H+ + HMA → UDP-3-O-(beta-hydroxymyristoyl)-N-acetylglucosamine + ACP  (cytosol)
   Genes: EAMY_RS30065

9. UDP-3-O-[(3R)-3-hydroxymyristoyl]-N-acetylglucosamine amidohydrolase, EC 3.5.1.108
   H2O + UDP-3-O-(beta-hydroxymyristoyl)-N-acetylglucosamine ⇌ Acetate + UDP-3-O-(beta-hydroxymyristoyl)-D-glucosamine  (cytosol)
   Genes: EAMY_RS30660

10. (3R)-3-hydroxymyristoyl-[acyl-carrier protein]:UDP-3-O-[(3R)-3-hydroxymyristoyl]-alpha-D-glucosamine N-acetyltransferase, EC 2.3.1.191
   UDP-3-O-(beta-hydroxymyristoyl)-D-glucosamine + HMA → UDP-2,3-bis(3-hydroxytetradecanoyl)glucosamine + ACP  (cytosol)
   Genes: EAMY_RS30075

11. UDP-2,3-bis(3-hydroxytetradecanoyl)glucosamine:2,3-bis-(3-hydroxytetradecanoyl)-alpha-D-glucosaminyl-1-phosphate 2,3-bis(3-hydroxytetradecanoyl)-glucosaminyltransferase, EC 2.4.1.182
   UDP-2,3-bis(3-hydroxytetradecanoyl)glucosamine + Lipid X ⇌ UDP + Lipid A disaccharide  (cytosol)
   Genes: EAMY_RS30060

12. ATP:2,3,2',3'-tetrakis(3-hydroxytetradecanoyl)-D-glucosaminyl-beta-D-1,6-glucosaminyl-alpha-phosphate 4-O'-phosphotransferase, EC 2.7.1.130
   ATP + Lipid A disaccharide ⇌ ADP + H+ + Lipid IV(A)  (cytosol)
   Genes: EAMY_RS23725

13. UDP-2,3-bis[(3R)-3-hydroxymyristoyl]-alpha-D-glucosamine 2,3-bis[(3R)-3-hydroxymyristoyl]-beta-D-glucosaminyl 1-phosphate phosphohydrolase, EC 3.6.1.54
   H2O + UDP-2,3-bis(3-hydroxytetradecanoyl)glucosamine → 2 H+ + UMP + Lipid X  (cytosol)
   Genes: EAMY_RS22370

14. D-glycero-beta-D-manno-heptose-7-phosphate aldose-ketose-isomerase, EC 5.3.1.28
   Sedoheptulose7-phosphate → D-Glycero-D-manno-heptose7-phosphate  (cytosol)

15. ATP:D-glycero-beta-D-manno-heptose 7-phosphate 1-phosphotransferase, EC 2.7.1.167
   ATP + D-Glycero-D-manno-heptose7-phosphate → ADP + H+ + D-Glycero-D-manno-heptose1-7-bisphosphate  (cytosol)

16. D-glycero-beta-D-manno-heptose 1,7-bisphosphate 7-phosphohydrolase, EC 3.1.3.82
   H2O + D-Glycero-D-manno-heptose1-7-bisphosphate → Phosphate + D-Glycero-D-manno-heptose1-phosphate  (cytosol)
   Genes: EAMY_RS29970

17. ATP:D-glycero-beta-D-manno-heptose 1-phosphate adenylyltransferase, EC 2.7.7.70
   ATP + D-Glycero-D-manno-heptose1-phosphate → PPi + ADP-D-glycero-D-manno-heptose  (cytosol)

18. ADP-D-glycero-D-manno-heptose 6-epimerase, EC 5.1.3.20
   ADP-D-glycero-D-manno-heptose ⇌ ADP-L-glycero-D-manno-heptose  (cytosol)
   Genes: EAMY_RS17750

Subsystem: Lipopolysaccharide biosynthesis